Cardiolipin Biosynthesis CL(16:0/18:0/18:2(9Z,11Z)/i-19:0) (SMP0693631)

Organism: Rattus norvegicus
Category: Metabolite Pathway / Metabolic
Propagated by homology from SMP0238079

Summary:
Cardiolipin (CL) is an important component of the inner mitochondrial membrane where it constitutes about 20% of the total lipid composition. It is essential for the optimal function of numerous enzymes that are involved in mitochondrial energy metabolism (Wikipedia). Cardiolipin biosynthesis occurs mainly in the mitochondria, but there also exists an alternative synthesis route for CDP-diacylglycerol that takes place in the endoplasmic reticulum. This second route may supplement this pathway. All membrane-localized enzymes are coloured dark green in the image. First, dihydroxyacetone phosphate (or glycerone phosphate) from glycolysis is used by the cytosolic enzyme glycerol-3-phosphate dehydrogenase [NAD(+)] to synthesize sn-glycerol 3-phosphate. Second, the mitochondrial outer membrane enzyme glycerol-3-phosphate acyltransferase esterifies an acyl-group to the sn-1 position of sn-glycerol 3-phosphate to form 1-acyl-sn-glycerol 3-phosphate (lysophosphatidic acid or LPA). Third, the enzyme 1-acyl-sn-glycerol-3-phosphate acyltransferase converts LPA into phosphatidic acid (PA or 1,2-diacyl-sn-glycerol 3-phosphate) by esterifying an acyl-group to the sn-2 position of the glycerol backbone. PA is then transferred to the inner mitochondrial membrane to continue cardiolipin synthesis. Fourth, magnesium-dependent phosphatidate cytidylyltransferase catalyzes the conversion of PA into CDP-diacylglycerol. Fifth, CDP-diacylglycerol--glycerol-3-phosphate 3-phosphatidyltransferase synthesizes phosphatidylglycerophosphate (PGP). Sixth, phosphatidylglycerophosphatase and protein-tyrosine phosphatase dephosphorylates PGP to form phosphatidylglycerol (PG). Last, cardiolipin synthase catalyzes the synthesis of cardiolipin by transferring a phosphatidyl group from a second CDP-diacylglycerol to PG. It requires a divalent metal cation cofactor.

References:
PMID 15057822, PMID 22673903, PMID 15489334, PMID 15632090